One subsystem of Path2Models BMID000000140405, a genome-scale metabolic model of Rickettsia bellii (strain RML369-C): 2 reactions and 1 gene.
The model assigns no subsystems; reactions are grouped by the KEGG pathway of their KEGG reaction, so a group may be only a fragment of its pathway. Arrows are two-way because the pipeline did not curate directions.

1. L-tyrosine:2-oxoglutarate aminotransferase, EC 2.6.1.1, 2.6.1.5, 2.6.1.57, 2.6.1.9
   2-oxoglutarate + L-tyrosine zwitterion <-> 3-(4-hydroxyphenyl)pyruvate + L-glutamate  (intracellular)
   Genes: RBE_1333
   KEGG R00734

2. L-Tyrosine:oxygen oxidoreductase (deaminating), EC 1.4.3.2
   H(+) + H2O + dioxygen + L-tyrosine zwitterion <-> H(+) + NH4(+) + 3-(4-hydroxyphenyl)pyruvate + hydrogen peroxide  (intracellular)
   Genes: RBE_1333
   KEGG R00729

Subsystem: Isoquinoline alkaloid biosynthesis